Pathway: Biosynthesis of secondary metabolites - Pseudomonas aeruginosa SCV20265 (part 2 of 3)
KEGG pathway paes01110
Organism: Pseudomonas aeruginosa SCV20265 (Prokaryotes > Bacteria > other Gammaproteobacteria > Pseudomonas)
Genes are placed on KEGG's reference pathway by orthology. The organism may not use every step.

Cysteine biosynthesis, serine => cysteine (module M00021, complete in this genome)
Step 2: O-Acetyl-L-serine + Hydrogen sulfide <=> L-Cysteine. O-Acetyl-L-serine + Hydrogen sulfide <=> L-Cysteine + Acetate (R00897, EC 2.5.1.47). Catalysed by cysteine synthase: SCV20265_2539, SCV20265_4374.

C5 isoprenoid biosynthesis, non-mevalonate pathway (module M00096, partly present)
Step 1: D-Glyceraldehyde 3-phosphate + Pyruvate <=> 1-Deoxy-D-xylulose 5-phosphate. Pyruvate + D-Glyceraldehyde 3-phosphate <=> 1-Deoxy-D-xylulose 5-phosphate + CO2 (R05636, EC 2.2.1.7). Catalysed by 1-deoxy-D-xylulose-5-phosphate synthase: SCV20265_0930.
Step 2: 1-Deoxy-D-xylulose 5-phosphate <=> 2-C-Methyl-D-erythritol 4-phosphate. 2-C-Methyl-D-erythritol 4-phosphate + NADP+ <=> 1-Deoxy-D-xylulose 5-phosphate + NADPH + H+ (R05688, EC 1.1.1.267). Catalysed by 1-deoxy-D-xylulose-5-phosphate reductoisomerase: SCV20265_1405.
Step 3: 2-C-Methyl-D-erythritol 4-phosphate <=> 4-(Cytidine 5'-diphospho)-2-C-methyl-D-erythritol. 2-C-Methyl-D-erythritol 4-phosphate + CTP <=> 4-(Cytidine 5'-diphospho)-2-C-methyl-D-erythritol + Diphosphate (R05633, EC 2.7.7.60). Catalysed by 2-C-methyl-D-erythritol 4-phosphate cytidylyltransferase: SCV20265_1422.
Step 4: 4-(Cytidine 5'-diphospho)-2-C-methyl-D-erythritol <=> 2-Phospho-4-(cytidine 5'-diphospho)-2-C-methyl-D-erythritol. 4-(Cytidine 5'-diphospho)-2-C-methyl-D-erythritol + ATP <=> 2-Phospho-4-(cytidine 5'-diphospho)-2-C-methyl-D-erythritol + ADP (R05634, EC 2.7.1.148). Catalysed by 4-diphosphocytidyl-2-C-methyl-D-erythritol kinase: SCV20265_5307.
Step 5: 2-Phospho-4-(cytidine 5'-diphospho)-2-C-methyl-D-erythritol <=> 2-C-Methyl-D-erythritol 2,4-cyclodiphosphate. 2-Phospho-4-(cytidine 5'-diphospho)-2-C-methyl-D-erythritol <=> 2-C-Methyl-D-erythritol 2,4-cyclodiphosphate + CMP (R05637, EC 4.6.1.12). Catalysed by 2-C-methyl-D-erythritol 2,4-cyclodiphosphate synthase: SCV20265_1428.
Step 6: 2-C-Methyl-D-erythritol 2,4-cyclodiphosphate <=> 1-Hydroxy-2-methyl-2-butenyl 4-diphosphate. 2-C-Methyl-D-erythritol 2,4-cyclodiphosphate + 2 Reduced ferredoxin <=> 1-Hydroxy-2-methyl-2-butenyl 4-diphosphate + H2O + 2 Oxidized ferredoxin (R08689, EC 1.17.7.1). Catalysed by (E)-4-hydroxy-3-methylbut-2-enyl-diphosphate synthase: SCV20265_1196. Alternatively: 1-Hydroxy-2-methyl-2-butenyl 4-diphosphate + H2O + Oxidized flavodoxin <=> 2-C-Methyl-D-erythritol 2,4-cyclodiphosphate + Reduced flavodoxin (R10859, EC 1.17.7.3). Catalysed by (E)-4-hydroxy-3-methylbut-2-enyl-diphosphate synthase: SCV20265_1196.
Step 7: 1-Hydroxy-2-methyl-2-butenyl 4-diphosphate <=> Isopentenyl diphosphate. 1-Hydroxy-2-methyl-2-butenyl 4-diphosphate + 2 Reduced ferredoxin + 2 H+ <=> Isopentenyl diphosphate + 2 Oxidized ferredoxin + H2O (R05884, EC 1.17.7.4). Catalysed by 4-hydroxy-3-methylbut-2-en-1-yl diphosphate reductase: SCV20265_5185.
Step 8: Isopentenyl diphosphate <=> Dimethylallyl diphosphate. Reaction R01123. No gene is listed for this step.

Lysine biosynthesis, DAP aminotransferase pathway, aspartate => lysine (module M00527, partly present)
Step 1: L-Aspartate <=> 4-Phospho-L-aspartate. Reaction R00480 (SCV20265_4620), as in step 1 of module M00018.
Step 2: 4-Phospho-L-aspartate <=> L-Aspartate 4-semialdehyde. Reaction R02291 (SCV20265_1931), as in step 2 of module M00018.
Step 3: L-Aspartate 4-semialdehyde <=> (2S,4S)-4-Hydroxy-2,3,4,5-tetrahydrodipicolinate. L-Aspartate 4-semialdehyde + Pyruvate <=> (2S,4S)-4-Hydroxy-2,3,4,5-tetrahydrodipicolinate + H2O (R10147, EC 4.3.3.7). Catalysed by 4-hydroxy-tetrahydrodipicolinate synthase: SCV20265_0227, SCV20265_0774, SCV20265_4432.
Step 4: (2S,4S)-4-Hydroxy-2,3,4,5-tetrahydrodipicolinate <=> 2,3,4,5-Tetrahydrodipicolinate. 2,3,4,5-Tetrahydrodipicolinate + NAD+ + H2O <=> (2S,4S)-4-Hydroxy-2,3,4,5-tetrahydrodipicolinate + NADH + H+ (R04198, EC 1.17.1.8). Catalysed by 4-hydroxy-tetrahydrodipicolinate reductase: SCV20265_5413. Alternatively: 2,3,4,5-Tetrahydrodipicolinate + NADP+ + H2O <=> (2S,4S)-4-Hydroxy-2,3,4,5-tetrahydrodipicolinate + NADPH + H+ (R04199, EC 1.17.1.8). Catalysed by 4-hydroxy-tetrahydrodipicolinate reductase: SCV20265_5413.
Step 5: 2,3,4,5-Tetrahydrodipicolinate <=> LL-2,6-Diaminoheptanedioate. Reaction R07613. No gene is listed for this step.
Step 6: LL-2,6-Diaminoheptanedioate <=> meso-2,6-Diaminoheptanedioate (R02735, EC 5.1.1.7). Catalysed by diaminopimelate epimerase: SCV20265_6003.
Step 7: meso-2,6-Diaminoheptanedioate <=> L-Lysine. meso-2,6-Diaminoheptanedioate <=> L-Lysine + CO2 (R00451, EC 4.1.1.20). Catalysed by diaminopimelate decarboxylase: SCV20265_6002.

Glyoxylate cycle (module M00012, partly present)
Step 1: Acetyl-CoA + Oxaloacetate <=> Citrate. Citrate + CoA <=> Acetyl-CoA + H2O + Oxaloacetate (R00351, EC 2.3.3.1, 2.3.3.5). Catalysed by citrate synthase: SCV20265_3832; 2-methylcitrate synthase: SCV20265_4728.
Step 2: Citrate <=> cis-Aconitate. Citrate <=> cis-Aconitate + H2O (R01325, EC 4.2.1.3). Catalysed by aconitate hydratase 2 / 2-methylisocitrate dehydratase: SCV20265_3620; aconitate hydratase A / 2-methylisocitrate dehydratase: SCV20265_3853.
Step 3: cis-Aconitate <=> Isocitrate. Isocitrate <=> cis-Aconitate + H2O (R01900, EC 4.2.1.3). Catalysed by aconitate hydratase 2 / 2-methylisocitrate dehydratase: SCV20265_3620; aconitate hydratase A / 2-methylisocitrate dehydratase: SCV20265_3853.
Step 4: Isocitrate <=> Glyoxylate. Isocitrate <=> Succinate + Glyoxylate (R00479, EC 4.1.3.1). Catalysed by isocitrate/methylisocitrate lyase: SCV20265_2619.
Step 5: Acetyl-CoA + Glyoxylate <=> (S)-Malate. (S)-Malate + CoA <=> Acetyl-CoA + H2O + Glyoxylate (R00472, EC 2.3.3.9). Catalysed by malate synthase: SCV20265_0506.
Step 6: (S)-Malate <=> Oxaloacetate. Reaction R00342. No gene is listed for this step.

Trehalose biosynthesis, D-glucose-1P => trehalose (module M00565, partly present)
Step 1: D-Glucose 1-phosphate <=> ADP-glucose. Reaction R00948. No gene is listed for this step.
Step 2: ADP-glucose <=> Amylose. ADP-glucose + Amylose <=> ADP + Amylose (R02421, EC 2.4.1.21). Catalysed by starch synthase: SCV20265_3214.
Step 3: Amylose <=> Starch (R02110, EC 2.4.1.18). Catalysed by 1,4-alpha-glucan branching enzyme: SCV20265_3227.
Step 4: Starch <=> Maltodextrin. Starch + n H2O <=> (n+1) Maltodextrin (R11261, EC 3.2.1.68). Catalysed by isoamylase: SCV20265_3219.
Step 5: Maltodextrin <=> 1-alpha-D-[(1->4)-alpha-D-Glucosyl](n-1)-alpha-D-glucopyranoside (R01824, EC 5.4.99.15). Catalysed by (1->4)-alpha-D-glucan 1-alpha-D-glucosylmutase: SCV20265_3217.
Step 6: 1-alpha-D-[(1->4)-alpha-D-Glucosyl](n-1)-alpha-D-glucopyranoside <=> alpha,alpha-Trehalose. 1-alpha-D-[(1->4)-alpha-D-Glucosyl](n-1)-alpha-D-glucopyranoside + H2O <=> alpha,alpha-Trehalose + Maltodextrin (R11256, EC 3.2.1.141). Catalysed by maltooligosyltrehalose trehalohydrolase: SCV20265_3215.

Ornithine-ammonia cycle (module M00978, partly present)
Step 1: Ammonia <=> L-Glutamine. ATP + L-Glutamate + Ammonia <=> ADP + Orthophosphate + L-Glutamine (R00253, EC 6.3.1.2). Catalysed by glutamine synthetase: SCV20265_0307, SCV20265_0309, SCV20265_1690, SCV20265_3351, SCV20265_3849, SCV20265_5792, SCV20265_6242, SCV20265_6256.
Step 2: L-Glutamine <=> Carbamoyl phosphate. 2 ATP + L-Glutamine + HCO3- + H2O <=> 2 ADP + Orthophosphate + L-Glutamate + Carbamoyl phosphate (R00575, EC 6.3.5.5). Catalysed by carbamoyl-phosphate synthase large subunit: SCV20265_5410; carbamoyl-phosphate synthase small subunit: SCV20265_5412.
Step 3: Carbamoyl phosphate <=> L-Citrulline. Carbamoyl phosphate + L-Ornithine <=> Orthophosphate + L-Citrulline (R01398, EC 2.1.3.3). Catalysed by ornithine carbamoyltransferase: SCV20265_1526, SCV20265_5890.
Step 4: L-Citrulline <=> N-(L-Arginino)succinate. ATP + L-Citrulline + L-Aspartate <=> AMP + Diphosphate + N-(L-Arginino)succinate (R01954, EC 6.3.4.5). Catalysed by argininosuccinate synthase: SCV20265_1538.
Step 5: N-(L-Arginino)succinate <=> L-Arginine. N-(L-Arginino)succinate <=> Fumarate + L-Arginine (R01086, EC 4.3.2.1). Catalysed by argininosuccinate lyase: SCV20265_5987.
Step 6: L-Arginine <=> CO2 + Ammonia. Reaction R13308. No gene is listed for this step.

C10-C20 isoprenoid biosynthesis, bacteria (module M00364, partly present)
Step 1: Dimethylallyl diphosphate + Isopentenyl diphosphate <=> Geranyl diphosphate. Dimethylallyl diphosphate + Isopentenyl diphosphate <=> Diphosphate + Geranyl diphosphate (R01658, EC 2.5.1.1). Catalysed by geranylgeranyl diphosphate synthase, type II: SCV20265_0931.
Step 2: Geranyl diphosphate + Isopentenyl diphosphate <=> trans,trans-Farnesyl diphosphate. Geranyl diphosphate + Isopentenyl diphosphate <=> Diphosphate + trans,trans-Farnesyl diphosphate (R02003, EC 2.5.1.10). Catalysed by geranylgeranyl diphosphate synthase, type II: SCV20265_0931.
Step 3: trans,trans-Farnesyl diphosphate + Isopentenyl diphosphate <=> Geranylgeranyl diphosphate. trans,trans-Farnesyl diphosphate + Isopentenyl diphosphate <=> Diphosphate + Geranylgeranyl diphosphate (R02061, EC 2.5.1.29). Catalysed by geranylgeranyl diphosphate synthase, type II: SCV20265_0931.

Further reactions
* 3-Oxo-OPC8-CoA <=> OPC6-CoA. OPC6-CoA + Acetyl-CoA <=> CoA + 3-Oxo-OPC8-CoA (R07891, EC 2.3.1.16). Catalysed by acetyl-CoA acyltransferase: SCV20265_1590, SCV20265_2035, SCV20265_2165.
* 3-Oxo-OPC6-CoA <=> OPC4-CoA. OPC4-CoA + Acetyl-CoA <=> CoA + 3-Oxo-OPC6-CoA (R07895, EC 2.3.1.16). Catalysed by acetyl-CoA acyltransferase: SCV20265_1590, SCV20265_2035, SCV20265_2165.
* 3-Oxo-OPC4-CoA <=> (+)-7-Isojasmonic acid CoA. (+)-7-Isojasmonic acid CoA + Acetyl-CoA <=> CoA + 3-Oxo-OPC4-CoA (R07899, EC 2.3.1.16). Catalysed by acetyl-CoA acyltransferase: SCV20265_1590, SCV20265_2035, SCV20265_2165.
* Acetyl-CoA <=> Acetoacetyl-CoA. 2 Acetyl-CoA <=> CoA + Acetoacetyl-CoA (R00238, EC 2.3.1.16, 2.3.1.9). Catalysed by acetyl-CoA C-acetyltransferase: SCV20265_1069, SCV20265_2705, SCV20265_3391, SCV20265_3674, SCV20265_5441; acetyl-CoA acyltransferase: SCV20265_1590, SCV20265_2035, SCV20265_2165.
* trans-Anhydromevalonate 5-phosphate <=> Isopentenyl phosphate. trans-Anhydromevalonate 5-phosphate <=> Isopentenyl phosphate + CO2 (R12895, EC 4.1.1.126). Catalysed by flavin prenyltransferase: SCV20265_0956.
* Chorismate <=> Isochorismate (R01717, EC 5.4.4.2). Catalysed by salicylate biosynthesis isochorismate synthase: SCV20265_0730.
* 1,4-Dihydroxy-2-naphthoyl-CoA <=> 1,4-Dihydroxy-2-naphthoate. 1,4-Dihydroxy-2-naphthoyl-CoA + H2O <=> 1,4-Dihydroxy-2-naphthoate + CoA (R07262, EC 3.1.2.28). Catalysed by 1,4-dihydroxy-2-naphthoyl-CoA hydrolase: SCV20265_3794.
* 2-Phosphoglycolate <=> Glycolate. 2-Phosphoglycolate + H2O <=> Glycolate + Orthophosphate (R01334, EC 3.1.3.18). Catalysed by phosphoglycolate phosphatase: SCV20265_0066, SCV20265_0639, SCV20265_2076.
* Glycolate + Oxygen <=> Glyoxylate + Hydrogen peroxide (R00475, EC 1.1.3.15). Catalysed by glycolate dehydrogenase FAD-linked subunit: SCV20265_6083; glycolate dehydrogenase FAD-binding subunit: SCV20265_6082; glycolate dehydrogenase iron-sulfur subunit: SCV20265_6081.
* Hydrogen peroxide <=> Oxygen. 2 Hydrogen peroxide <=> Oxygen + 2 H2O (R00009, EC 1.11.1.6). Catalysed by catalase: SCV20265_0725, SCV20265_3234, SCV20265_5245.
* Glyoxylate + L-Glutamate <=> 2-Oxoglutarate + Glycine. Glycine + 2-Oxoglutarate <=> Glyoxylate + L-Glutamate (R00372, EC 2.6.1.-). Catalysed by 2-aminoadipate transaminase: SCV20265_3757.
* Glycine <=> L-Serine. 5,10-Methylenetetrahydrofolate + Glycine + H2O <=> Tetrahydrofolate + L-Serine (R00945, EC 2.1.2.1). Catalysed by glycine hydroxymethyltransferase: SCV20265_2862, SCV20265_5234, SCV20265_6145.
* Hydroxypyruvate <=> D-Glycerate. D-Glycerate + NAD+ <=> Hydroxypyruvate + NADH + H+ (R01388, EC 1.1.1.29, 1.1.1.81). Catalysed by glycerate dehydrogenase: SCV20265_5262; glyoxylate/hydroxypyruvate/2-ketogluconate reductase: SCV20265_1099.
* Hydroxypyruvate <=> D-Glycerate. D-Glycerate + NADP+ <=> Hydroxypyruvate + NADPH + H+ (R01392, EC 1.1.1.79, 1.1.1.81). Catalysed by glyoxylate/hydroxypyruvate/2-ketogluconate reductase: SCV20265_1099.
* Glycine <=> Ammonia. Glycine + Tetrahydrofolate + NAD+ <=> 5,10-Methylenetetrahydrofolate + Ammonia + CO2 + NADH + H+ (R01221, EC 1.4.1.27). Catalysed by glycine cleavage system P protein (glycine dehydrogenase): SCV20265_2860, SCV20265_5933; dihydrolipoyl dehydrogenase: SCV20265_3077, SCV20265_3825, SCV20265_5487; glycine cleavage system T protein (aminomethyltransferase): SCV20265_2864, SCV20265_5935; glycine cleavage system H protein: SCV20265_2859, SCV20265_5452, SCV20265_5934.
* Demethylmenaquinol <=> Menaquinol. Demethylmenaquinol + S-Adenosyl-L-methionine <=> Menaquinol + S-Adenosyl-L-homocysteine (R09736, EC 2.1.1.163). Catalysed by demethylmenaquinone methyltransferase / 2-methoxy-6-polyprenyl-1,4-benzoquinol methylase: SCV20265_5735.
* D-Fructose 6-phosphate <=> D-Mannose 6-phosphate. D-Mannose 6-phosphate <=> D-Fructose 6-phosphate (R00772, EC 5.3.1.8). Catalysed by mannose-1-phosphate guanylyltransferase / mannose-6-phosphate isomerase: SCV20265_1511, SCV20265_3095, SCV20265_6185.
* D-Mannose 6-phosphate <=> D-Mannose 1-phosphate (R01818, EC 5.4.2.8). Catalysed by phosphomannomutase / phosphoglucomutase: SCV20265_6048.
* D-Mannose 1-phosphate <=> GDP-mannose. GTP + D-Mannose 1-phosphate <=> Diphosphate + GDP-mannose (R00885, EC 2.7.7.13). Catalysed by mannose-1-phosphate guanylyltransferase / mannose-6-phosphate isomerase: SCV20265_1511, SCV20265_3095, SCV20265_6185.
* Anthraniloyl-CoA <=> 2-Methylquinolin-4-ol. Anthraniloyl-CoA + 2 Malonyl-CoA <=> 2-Methylquinolin-4-ol + 3 CO2 + 3 CoA (R12049, EC 2.3.1.-). Catalysed by acyl carrier protein: SCV20265_1714, SCV20265_2084, SCV20265_3528.
* Indoleglycerol phosphate <=> Indole. Indoleglycerol phosphate <=> Indole + D-Glyceraldehyde 3-phosphate (R02340, EC 4.2.1.20). Catalysed by tryptophan synthase alpha chain: SCV20265_0035; tryptophan synthase beta chain: SCV20265_0036.
* L-Methionine <=> S-Adenosyl-L-methionine. Orthophosphate + Diphosphate + S-Adenosyl-L-methionine <=> ATP + L-Methionine + H2O (R00177, EC 2.5.1.6). Catalysed by S-adenosylmethionine synthetase: SCV20265_0575.
* L-4-Hydroxyphenylglycine + L-Arginine + L-Serine <=> Nocardicin G. 5 ATP + 3 L-4-Hydroxyphenylglycine + L-Arginine + L-Serine + H2O <=> 5 AMP + 5 Diphosphate + Nocardicin G + L-4-Hydroxyphenylglycyl-L-arginine (R10880). Catalysed by MbtH protein: SCV20265_2906.
* Siroheme <=> 12,18-Didecarboxysiroheme. Siroheme <=> 12,18-Didecarboxysiroheme + 2 CO2 (R12000, EC 4.1.1.111). Catalysed by siroheme decarboxylase: SCV20265_0539, SCV20265_0540, SCV20265_0541, SCV20265_0542.
* L-Arogenate <=> L-Phenylalanine. L-Arogenate <=> L-Phenylalanine + H2O + CO2 (R00691, EC 4.2.1.51, 4.2.1.91). Catalysed by cyclohexadienyl dehydratase: SCV20265_1567; chorismate mutase / prephenate dehydratase: SCV20265_1894.
* 3-Dehydroshikimate <=> 3,4-Dihydroxybenzoate. 3-Dehydroshikimate <=> 3,4-Dihydroxybenzoate + H2O (R01627, EC 4.2.1.118). Catalysed by 3-dehydroshikimate dehydratase: SCV20265_0246.
* L-Glutamate + L-Cysteine => gamma-L-Glutamyl-L-cysteine. ATP + L-Glutamate + L-Cysteine <=> ADP + Orthophosphate + gamma-L-Glutamyl-L-cysteine (R00894, EC 6.3.2.2). Catalysed by glutamate---cysteine ligase: SCV20265_5923.
* trans,trans-Farnesyl diphosphate <=> di-trans,poly-cis-Undecaprenyl diphosphate. trans,trans-Farnesyl diphosphate + 8 Isopentenyl diphosphate <=> di-trans,poly-cis-Undecaprenyl diphosphate + 8 Diphosphate (R06447, EC 2.5.1.31). Catalysed by undecaprenyl diphosphate synthase: SCV20265_1403.
* trans,trans-Farnesyl diphosphate <=> all-trans-Octaprenyl diphosphate. trans,trans-Farnesyl diphosphate + 5 Isopentenyl diphosphate <=> all-trans-Octaprenyl diphosphate + 5 Diphosphate (R09248, EC 2.5.1.90). Catalysed by octaprenyl-diphosphate synthase: SCV20265_5197.
* Acyl-carrier protein + Malonyl-CoA <=> Malonyl-[acyl-carrier protein]. Malonyl-CoA + Acyl-carrier protein <=> CoA + Malonyl-[acyl-carrier protein] (R01626, EC 2.3.1.39). Catalysed by [acyl-carrier-protein] S-malonyltransferase: SCV20265_2082.
* Acetyl-CoA <=> Malonyl-CoA. ATP + Acetyl-CoA + HCO3- <=> ADP + Orthophosphate + Malonyl-CoA (R00742, EC 6.4.1.2). Catalysed by acetyl-CoA carboxylase, biotin carboxylase subunit: SCV20265_0518, SCV20265_5507; acetyl-CoA carboxylase carboxyl transferase subunit alpha: SCV20265_1416; acetyl-CoA carboxylase carboxyl transferase subunit beta: SCV20265_1936; acetyl-CoA carboxylase biotin carboxyl carrier protein: SCV20265_0517, SCV20265_5506.
* Acetaldehyde <=> Acetate. Acetaldehyde + NAD+ + H2O <=> Acetate + NADH + H+ (R00710, EC 1.2.1.3). Catalysed by aldehyde dehydrogenase (NAD+): SCV20265_5559; alcohol / (R,R)-butanediol / aldehyde dehydrogenase: SCV20265_3267.
* Acetate <=> Acetyl-CoA. ATP + Acetate + CoA <=> AMP + Diphosphate + Acetyl-CoA (R00235, EC 6.2.1.1). Catalysed by acetyl-CoA synthetase: SCV20265_2703, SCV20265_4637, SCV20265_5387.
* Propanoyl-CoA + Acetyl-CoA <=> 2-Methylacetoacetyl-CoA. Propanoyl-CoA + Acetyl-CoA <=> CoA + 2-Methylacetoacetyl-CoA (R00927, EC 2.3.1.16). Catalysed by acetyl-CoA acyltransferase: SCV20265_1590, SCV20265_2035, SCV20265_2165.
* cis-beta-D-Glucosyl-2-hydroxycinnamate <=> cis-2-Hydroxycinnamate. cis-beta-D-Glucosyl-2-hydroxycinnamate + H2O <=> cis-2-Hydroxycinnamate + D-Glucose (R04998, EC 3.2.1.21). Catalysed by beta-glucosidase: SCV20265_3684.
* Acetaldehyde <=> Acetate. Acetaldehyde + NADP+ + H2O <=> Acetate + NADPH + H+ (R00711, EC 1.2.1.-). Catalysed by aldehyde dehydrogenase: SCV20265_0953, SCV20265_3408.
* Malonyl-CoA <=> Dodecanoyl-[acyl-carrier protein]. Malonyl-CoA + Acetyl-CoA <=> Dodecanoyl-[acyl-carrier protein] (R11671). Catalysed by 3-oxoacyl-[acyl-carrier protein] reductase: SCV20265_0187, SCV20265_0883, SCV20265_2083, SCV20265_3952, SCV20265_4963, SCV20265_5442, SCV20265_6258; enoyl-[acyl-carrier protein] reductase I: SCV20265_3597; [acyl-carrier-protein] S-malonyltransferase: SCV20265_2082.
* 4-Hydroxybenzoyl-CoA <=> 4-Hydroxybenzoate. 4-Hydroxybenzoyl-CoA + H2O <=> 4-Hydroxybenzoate + CoA (R01301, EC 3.1.2.23). Catalysed by 4-hydroxybenzoyl-CoA thioesterase: SCV20265_4552.
* L-Aspartate <=> Oxaloacetate. L-Aspartate + 2-Oxoglutarate <=> Oxaloacetate + L-Glutamate (R00355, EC 2.6.1.1). Catalysed by aspartate aminotransferase: SCV20265_4655.
* Oxaloacetate <=> Phosphoenolpyruvate. ATP + Oxaloacetate <=> ADP + Phosphoenolpyruvate + CO2 (R00341, EC 4.1.1.49). Catalysed by phosphoenolpyruvate carboxykinase (ATP): SCV20265_5911.
* Pyruvate <=> Phosphoenolpyruvate. ATP + Pyruvate + H2O <=> AMP + Phosphoenolpyruvate + Orthophosphate (R00199, EC 2.7.9.2). Catalysed by pyruvate, water dikinase: SCV20265_3638.
* Pyruvate <=> Phosphoenolpyruvate. ATP + Pyruvate <=> ADP + Phosphoenolpyruvate (R00200, EC 2.7.1.40). Catalysed by pyruvate kinase: SCV20265_3923, SCV20265_4902.
* Pyruvate <=> Acetyl-CoA. Pyruvate + CoA + NAD+ <=> Acetyl-CoA + CO2 + NADH + H+ (R00209, EC 1.2.1.104). Catalysed by pyruvate dehydrogenase E1 component: SCV20265_5683; dihydrolipoyl dehydrogenase: SCV20265_3077, SCV20265_3825, SCV20265_5487; pyruvate dehydrogenase E2 component (dihydrolipoyllysine-residue acetyltransferase): SCV20265_0813, SCV20265_5685.
* 4-Coumarate <=> 4-Hydroxystyrene. 4-Coumarate <=> 4-Hydroxystyrene + CO2 (R02952, EC 4.1.1.102). Catalysed by flavin prenyltransferase: SCV20265_0956.
* Dopamine <=> 3,4-Dihydroxyphenylacetaldehyde. Dopamine + H2O + Oxygen <=> 3,4-Dihydroxyphenylacetaldehyde + Ammonia + Hydrogen peroxide (R04300, EC 1.4.3.4). Catalysed by monoamine oxidase: SCV20265_0439.
* L-Tyrosine <=> 3-(4-Hydroxyphenyl)pyruvate. L-Tyrosine + 2-Oxoglutarate <=> 3-(4-Hydroxyphenyl)pyruvate + L-Glutamate (R00734, EC 2.6.1.1, 2.6.1.57, 2.6.1.9). Catalysed by aspartate aminotransferase: SCV20265_4655; histidinol-phosphate aminotransferase: SCV20265_1895, SCV20265_2776, SCV20265_5073; aromatic-amino-acid transaminase: SCV20265_1909.
* Dimethylallyl diphosphate <=> tRNA containing 6-isopentenyladenosine. Dimethylallyl diphosphate + tRNA adenine <=> Diphosphate + tRNA containing 6-isopentenyladenosine (R01122, EC 2.5.1.75). Catalysed by tRNA dimethylallyltransferase: SCV20265_5605.
* Dimethylallyl diphosphate <=> 1-Hydroxy-2-methyl-2-butenyl 4-diphosphate. Dimethylallyl diphosphate + 2 Oxidized ferredoxin + H2O <=> 1-Hydroxy-2-methyl-2-butenyl 4-diphosphate + 2 Reduced ferredoxin + 2 H+ (R08210, EC 1.17.7.4). Catalysed by 4-hydroxy-3-methylbut-2-en-1-yl diphosphate reductase: SCV20265_5185.
* Menaquinone <=> Menaquinol. Menaquinone + H+ + NADH <=> Menaquinol + NAD+ (R02964, EC 1.6.5.2). Catalysed by NAD(P)H dehydrogenase (quinone): SCV20265_4192, SCV20265_4675, SCV20265_5638; NAD(P)H dehydrogenase (quinone): SCV20265_4572.
* (1R,6R)-1,4,5,5a,6,9-Hexahydrophenazine-1,6-dicarboxylate <=> (1R,10aS)-1,4,10,10a-Tetrahydrophenazine-1,6-dicarboxylate. (1R,6R)-1,4,5,5a,6,9-Hexahydrophenazine-1,6-dicarboxylate + Oxygen <=> (1R,10aS)-1,4,10,10a-Tetrahydrophenazine-1,6-dicarboxylate + Hydrogen peroxide (R11489, EC 1.10.3.16). Catalysed by dihydrophenazinedicarboxylate synthase: SCV20265_0745, SCV20265_3490.
* (1R,10aS)-1,4,10,10a-Tetrahydrophenazine-1,6-dicarboxylate <=> (5aS)-5,5a-Dihydrophenazine-1,6-dicarboxylate. (1R,10aS)-1,4,10,10a-Tetrahydrophenazine-1,6-dicarboxylate + Oxygen <=> (5aS)-5,5a-Dihydrophenazine-1,6-dicarboxylate + Hydrogen peroxide (R11490, EC 1.10.3.16). Catalysed by dihydrophenazinedicarboxylate synthase: SCV20265_0745, SCV20265_3490.
* Phenazine-1-carboxylate <=> 1-Hydroxyphenazine. Phenazine-1-carboxylate + NADH + Oxygen + H+ <=> 1-Hydroxyphenazine + NAD+ + CO2 + H2O (R11578, EC 1.14.13.218). Catalysed by 5-methylphenazine-1-carboxylate 1-monooxygenase: SCV20265_0744.
* 2,3-Dihydroxybenzoate <=> Enterochelin. 6 ATP + 3 2,3-Dihydroxybenzoate + 3 L-Serine <=> Enterochelin + 6 AMP + 6 Diphosphate (R07644, EC 6.3.2.14). Catalysed by enterobactin synthetase component D / holo-[acyl-carrier protein] synthase: SCV20265_4258.
* Isochorismate <=> Salicylate. Isochorismate <=> Salicylate + Pyruvate (R06602, EC 4.2.99.21). Catalysed by isochorismate pyruvate lyase: SCV20265_0731.
* Phylloquinol <=> Phylloquinone. Phylloquinone + NADH + H+ <=> Phylloquinol + NAD+ (R03816, EC 1.6.5.2). Catalysed by NAD(P)H dehydrogenase (quinone): SCV20265_4192, SCV20265_4675, SCV20265_5638; NAD(P)H dehydrogenase (quinone): SCV20265_4572.
* Diacetyl <=> (S)-Acetoin. Diacetyl + NADH + H+ <=> (S)-Acetoin + NAD+ (R09078, EC 1.1.1.304). Catalysed by meso-butanediol dehydrogenase / (S,S)-butanediol dehydrogenase / diacetyl reductase: SCV20265_0817.
* L-Valine <=> 3-Methyl-2-oxobutanoic acid. L-Valine + Pyruvate <=> 3-Methyl-2-oxobutanoic acid + L-Alanine (R01215, EC 2.6.1.66). Catalysed by alanine-synthesizing transaminase: SCV20265_2282.
* L-Valine <=> 3-Methyl-2-oxobutanoic acid. L-Valine + H2O + NAD+ <=> 3-Methyl-2-oxobutanoic acid + Ammonia + NADH + H+ (R01434, EC 1.4.1.9). Catalysed by leucine dehydrogenase: SCV20265_1626.
* L-Isoleucine <=> (S)-3-Methyl-2-oxopentanoic acid. L-Isoleucine + NAD+ + H2O <=> (S)-3-Methyl-2-oxopentanoic acid + Ammonia + NADH + H+ (R02196, EC 1.4.1.9). Catalysed by leucine dehydrogenase: SCV20265_1626.
* 2-Oxoglutarate <=> Succinyl-CoA. 2-Oxoglutarate + CoA + NAD+ <=> Succinyl-CoA + CO2 + NADH + H+ (R08549, EC 1.2.1.105). Catalysed by 2-oxoglutarate dehydrogenase E1 component: SCV20265_3827; dihydrolipoyl dehydrogenase: SCV20265_3077, SCV20265_3825, SCV20265_5487; 2-oxoglutarate dehydrogenase E2 component (dihydrolipoamide succinyltransferase): SCV20265_3826.
* L-Glutamate <=> 2-Oxoglutarate. 2 L-Glutamate + NADP+ <=> L-Glutamine + 2-Oxoglutarate + NADPH + H+ (R00114, EC 1.4.1.13). Catalysed by glutamate synthase (NADPH) large chain: SCV20265_5707; glutamate synthase (NADPH) small chain: SCV20265_5706.
* L-Glutamate <=> L-Glutamyl 5-phosphate. ATP + L-Glutamate <=> ADP + L-Glutamyl 5-phosphate (R00239, EC 2.7.2.11). Catalysed by glutamate 5-kinase: SCV20265_5193.
* L-Glutamate <=> N-Acetyl-L-glutamate. Acetyl-CoA + L-Glutamate <=> CoA + N-Acetyl-L-glutamate (R00259, EC 2.3.1.1). Catalysed by glutamate N-acetyltransferase / amino-acid N-acetyltransferase: SCV20265_4976; amino-acid N-acetyltransferase: SCV20265_5924; N-acetylglutamate synthase: SCV20265_5162.
* N-Acetyl-L-glutamate <=> N-Acetyl-L-glutamate 5-phosphate. ATP + N-Acetyl-L-glutamate <=> ADP + N-Acetyl-L-glutamate 5-phosphate (R02649, EC 2.7.2.8). Catalysed by acetylglutamate kinase: SCV20265_6049.
* L-Glutamate + L-Aspartate 4-semialdehyde <=> 2-Oxoglutarate + L-2,4-Diaminobutanoate (R06977, EC 2.6.1.76). Catalysed by diaminobutyrate-2-oxoglutarate transaminase: SCV20265_2905, SCV20265_3144.
* Uroporphyrinogen I <=> Coproporphyrinogen I. Uroporphyrinogen I <=> Coproporphyrinogen I + 4 CO2 (R04972, EC 4.1.1.37). Catalysed by uroporphyrinogen decarboxylase: SCV20265_5705.
* Protoporphyrin <=> Magnesium protoporphyrin. ATP + Protoporphyrin + Magnesium cation + H2O <=> ADP + Orthophosphate + Magnesium protoporphyrin + 2 H+ (R03877, EC 6.6.1.1). Catalysed by magnesium chelatase subunit I: SCV20265_2163.
* Heme <=> Heme O. Heme + H2O + trans,trans-Farnesyl diphosphate <=> Heme O + Diphosphate (R07411, EC 2.5.1.141). Catalysed by heme o synthase: SCV20265_0116, SCV20265_4090.
* Heme O <=> Heme A. Heme O + H2O + 2 Acceptor <=> Heme A + 2 Reduced acceptor (R07412, EC 1.17.99.9). Catalysed by heme a synthase: SCV20265_0115.
* Heme <=> Biliverdin-IX-delta. Heme + 3 Reduced acceptor + 3 Oxygen <=> Biliverdin-IX-delta + CO + Fe2+ + 3 Acceptor + 3 H2O (R11816, EC 1.14.99.58). Catalysed by heme oxygenase (biliverdin-IX-beta and delta-forming): SCV20265_4845; heme oxygenase (biliverdin-IX-beta and delta-forming): SCV20265_4962.
* 3-Phospho-D-glycerate <=> 3-Phospho-D-glyceroyl phosphate. ATP + 3-Phospho-D-glycerate <=> ADP + 3-Phospho-D-glyceroyl phosphate (R01512, EC 2.7.2.3). Catalysed by phosphoglycerate kinase: SCV20265_0581.
* 3-Phospho-D-glycerate <=> 3-Phosphonooxypyruvate. 3-Phospho-D-glycerate + NAD+ <=> 3-Phosphonooxypyruvate + NADH + H+ (R01513, EC 1.1.1.95). Catalysed by D-3-phosphoglycerate dehydrogenase / 2-oxoglutarate reductase: SCV20265_0329.
* Glycine <=> Hydrogen cyanide. Glycine + 2 Acceptor <=> Hydrogen cyanide + CO2 + 2 Reduced acceptor (R05704, EC 1.4.99.5). Catalysed by hydrogen cyanide synthase HcnA: SCV20265_3181; hydrogen cyanide synthase HcnB: SCV20265_3180; hydrogen cyanide synthase HcnC: SCV20265_3179.
* L-Serine <=> Pyruvate. L-Serine <=> Pyruvate + Ammonia (R00220, EC 4.3.1.17, 4.3.1.19). Catalysed by L-serine dehydratase: SCV20265_2863, SCV20265_6109; threonine dehydratase: SCV20265_0345, SCV20265_4085, SCV20265_4677.
* L-Serine <=> O-Phospho-L-serine. O-Phospho-L-serine + H2O <=> L-Serine + Orthophosphate (R00582, EC 3.1.3.3). Catalysed by phosphoserine phosphatase: SCV20265_5621; phosphoserine / homoserine phosphotransferase: SCV20265_3653.
* O-Phospho-L-serine <=> 3-Phosphonooxypyruvate. O-Phospho-L-serine + 2-Oxoglutarate <=> 3-Phosphonooxypyruvate + L-Glutamate (R04173, EC 2.6.1.52). Catalysed by phosphoserine aminotransferase: SCV20265_1893.
* L-Serine <=> L-Cysteine. L-Serine + Hydrogen sulfide <=> L-Cysteine + H2O (R00891, EC 4.2.1.22). Catalysed by cystathionine beta-synthase: SCV20265_0416.
* L-Serine <=> L-Cystathionine. L-Serine + L-Homocysteine <=> L-Cystathionine + H2O (R01290, EC 4.2.1.22). Catalysed by cystathionine beta-synthase: SCV20265_0416.
* L-Cystathionine <=> L-Cysteine. L-Cystathionine + H2O <=> L-Cysteine + Ammonia + 2-Oxobutanoate (R01001, EC 4.4.1.1). Catalysed by cystathionine gamma-lyase: SCV20265_0417.
* L-Homocysteine <=> L-Methionine. 5-Methyltetrahydrofolate + L-Homocysteine <=> Tetrahydrofolate + L-Methionine (R00946, EC 2.1.1.13). Catalysed by 5-methyltetrahydrofolate--homocysteine methyltransferase: SCV20265_3557.
* 2-(2'-Methylthio)ethylmalic acid <=> 3-(2'-Methylthio)ethylmalic acid (R08620, EC 4.2.1.170). Catalysed by 3-isopropylmalate/(R)-2-methylmalate dehydratase large subunit: SCV20265_1927.
* 2-Oxo-5-methylthiopentanoic acid <=> Homomethionine. 2-Oxo-5-methylthiopentanoic acid + L-Amino acid <=> Homomethionine + 2-Oxo acid (R08622, EC 2.6.1.-). Catalysed by branched-chain amino acid aminotransferase: SCV20265_5681.
* L-Homocysteine <=> L-Methionine. 5-Methyltetrahydropteroyltri-L-glutamate + L-Homocysteine <=> Tetrahydropteroyltri-L-glutamate + L-Methionine (R04405, EC 2.1.1.14). Catalysed by 5-methyltetrahydropteroyltriglutamate--homocysteine methyltransferase: SCV20265_3464.
* D-Glycerate <=> 2-Phospho-D-glycerate. D-Glycerate + ATP <=> 2-Phospho-D-glycerate + ADP (R08572, EC 2.7.1.165). Catalysed by glycerate 2-kinase: SCV20265_4385; glycerate 2-kinase: SCV20265_3922.
* 2-Phospho-D-glycerate <=> Phosphoenolpyruvate. 2-Phospho-D-glycerate <=> Phosphoenolpyruvate + H2O (R00658, EC 4.2.1.11). Catalysed by enolase 1/2/3: SCV20265_1420.
* 2-Phospho-D-glycerate <=> 3-Phospho-D-glycerate (R01518, EC 5.4.2.12). Catalysed by 2,3-bisphosphoglycerate-independent phosphoglycerate mutase: SCV20265_5804.
* Ammonia <=> Carbamoyl phosphate. ATP + Ammonia + HCO3- <=> ADP + Carbamoyl phosphate + H2O (R00150, EC 2.7.2.2). Catalysed by carbamate kinase: SCV20265_5891.
* Ammonia <=> L-Glutamine. L-Glutamine + H2O <=> L-Glutamate + Ammonia (R00256, EC 3.5.1.2, 3.5.1.38, 6.3.5.5). Catalysed by glutaminase: SCV20265_3774; carbamoyl-phosphate synthase large subunit: SCV20265_5410; carbamoyl-phosphate synthase small subunit: SCV20265_5412; glutamin-(asparagin-)ase: SCV20265_4073.
* L-Proline <=> (S)-1-Pyrroline-5-carboxylate. L-Proline + NAD+ <=> (S)-1-Pyrroline-5-carboxylate + NADH + H+ (R01248, EC 1.5.1.2). Catalysed by pyrroline-5-carboxylate reductase: SCV20265_0410.
* L-Proline <=> (S)-1-Pyrroline-5-carboxylate. L-Proline + NADP+ <=> (S)-1-Pyrroline-5-carboxylate + NADPH + H+ (R01251, EC 1.5.1.2). Catalysed by pyrroline-5-carboxylate reductase: SCV20265_0410.
* L-Proline <=> (S)-1-Pyrroline-5-carboxylate. L-Proline + Quinone <=> (S)-1-Pyrroline-5-carboxylate + Hydroquinone (R01253, EC 1.5.5.2). Catalysed by RHH-type transcriptional regulator, proline utilization regulon repressor / proline dehydrogenase / delta 1-pyrroline-5-carboxylate dehydrogenase: SCV20265_4743.
* ATP + Glycerol <=> ADP + sn-Glycerol 3-phosphate (R00847, EC 2.7.1.30). Catalysed by glycerol kinase: SCV20265_1478, SCV20265_1481, SCV20265_3934.
* Links D-Glyceraldehyde and D-Glycerate. D-Glyceraldehyde + NAD+ + H2O <=> D-Glycerate + NADH + H+ (R01752, EC 1.2.1.3). Catalysed by aldehyde dehydrogenase (NAD+): SCV20265_5559.
* Links Triacylglycerol and 1,2-Diacyl-sn-glycerol. Triacylglycerol + H2O <=> 1,2-Diacyl-sn-glycerol + Fatty acid (R02250, EC 3.1.1.3). Catalysed by triacylglycerol lipase: SCV20265_2245, SCV20265_5470.
* CDP-diacylglycerol <=> Phosphatidylserine. CDP-diacylglycerol + L-Serine <=> CMP + Phosphatidylserine (R01800, EC 2.7.8.8). Catalysed by CDP-diacylglycerol---serine O-phosphatidyltransferase: SCV20265_5344.
* Phosphatidylserine <=> Phosphatidylethanolamine. Phosphatidylserine <=> Phosphatidylethanolamine + CO2 (R02055, EC 4.1.1.65). Catalysed by phosphatidylserine decarboxylase: SCV20265_5617.
